One subsystem of iJS2012_centralMets (SBRG/sbaas), a genome-scale metabolic model of an organism or community that the file does not name: 15 reactions.
The model file names no subsystems; reactions are grouped by the subsystem or pathway that their identifiers have in BiGG, VMH, KEGG or MetaCyc, so a group may be only a fragment of its pathway.

1. Enolase, EC 4.2.1.11
   D-Glycerate 2-phosphate => H2O + Phosphoenolpyruvate  (cytosol)

2. Pyruvate kinase, EC 2.7.1.40
   ADP C10H12N5O10P2 + H+ + Phosphoenolpyruvate => ATP C10H12N5O13P3 + Pyruvate  (cytosol)

3. Pyruvate dehydrogenase, EC 1.2.1, 1.2.1.51, 1.2.4.1
   CoA + NAD+ + Pyruvate => Acetyl-CoA + CO2 + NADH  (cytosol)

4. Phosphoenolpyruvate synthase, EC 2.7.9.2
   ATP C10H12N5O13P3 + H2O + Pyruvate => AMP C10H12N5O7P + 2 H+ + Phosphoenolpyruvate + Phosphate  (cytosol)

5. Glucose-1-phosphatase, EC 3.1.3.10
   D-Glucose 1-phosphate + H2O => glc-D + Phosphate  (cytosol)

6. Hexokinase (D-glucose:ATP), EC 2.7.1.1, 2.7.1.2
   ATP C10H12N5O13P3 + glc-D => ADP C10H12N5O10P2 + D-Glucose 6-phosphate + H+  (cytosol)

7. Glucose-6-phosphate isomerase, EC 5.3.1.9
   D-Glucose 6-phosphate => D-Fructose 6-phosphate  (cytosol)

8. Fructose 6-phosphate aldolase, EC 4.1.2
   D-Fructose 6-phosphate => Dihydroxyacetone + Glyceraldehyde 3-phosphate  (cytosol)

9. Glyceraldehyde-3-phosphate dehydrogenase, EC 1.2.1.12, 1.2.1.59
   Glyceraldehyde 3-phosphate + NAD+ + Phosphate => 3-Phospho-D-glyceroyl phosphate + H+ + NADH  (cytosol)

10. Phosphofructokinase, EC 2.7.1.11
   ATP C10H12N5O13P3 + D-Fructose 6-phosphate => ADP C10H12N5O10P2 + D-Fructose 1,6-bisphosphate + H+  (cytosol)

11. Fructose-bisphosphate aldolase, EC 4.1.2.13
   D-Fructose 1,6-bisphosphate => Dihydroxyacetone phosphate + Glyceraldehyde 3-phosphate  (cytosol)

12. Triose-phosphate isomerase, EC 5.3.1.1
   Dihydroxyacetone phosphate => Glyceraldehyde 3-phosphate  (cytosol)

13. Fructose-bisphosphatase, EC 3.1.3.11
   D-Fructose 1,6-bisphosphate + H2O => D-Fructose 6-phosphate + Phosphate  (cytosol)

14. Phosphoglycerate mutase, EC 5.4.2.1, 5.4.2.11, 5.4.2.12
   D-Glycerate 2-phosphate => 3-Phospho-D-glycerate  (cytosol)

15. Phosphoglycerate kinase, EC 2.7.2.3
   3-Phospho-D-glycerate + ATP C10H12N5O13P3 => 3-Phospho-D-glyceroyl phosphate + ADP C10H12N5O10P2  (cytosol)

Subsystem: Glycolysis / Gluconeogenesis